Sulfur cycle - Aspergillus oryzae
KEGG pathway aor01320
Organism: Aspergillus oryzae (Eukaryotes > Fungi > Ascomycetes > Eurotiomycetes)
The steps and any description are KEGG's general ones. This genome's genes are matched to them by orthology.
Class: Pathway map

## Assimilatory sulfate reduction, sulfate => H2S (module M00176, complete in this genome)
(1) Sulfate => Adenylyl sulfate. ATP + Sulfate <=> Diphosphate + Adenylyl sulfate (R00529, EC 2.7.7.4). Catalysed by sulfate adenylyltransferase: unnamed protein product (AO090020000349).
(2) Adenylyl sulfate => 3'-Phosphoadenylyl sulfate. ATP + Adenylyl sulfate <=> ADP + 3'-Phosphoadenylyl sulfate (R00509, EC 2.7.1.25). Catalysed by adenylylsulfate kinase: unnamed protein product (AO090038000333).
(3) 3'-Phosphoadenylyl sulfate => Sulfite. Thioredoxin + 3'-Phosphoadenylyl sulfate <=> Thioredoxin disulfide + Sulfite + Adenosine 3',5'-bisphosphate (R02021, EC 1.8.4.8). Catalysed by phosphoadenosine phosphosulfate reductase: unnamed protein product (AO090020000347).
(4) Sulfite => Hydrogen sulfide. Hydrogen sulfide + 3 NADP+ + 3 H2O <=> Sulfite + 3 NADPH + 3 H+ (R00858, EC 1.8.1.2). Catalysed by sulfite reductase (NADPH) flavoprotein alpha-component: unnamed protein product (AO090001000571); sulfite reductase (NADPH) hemoprotein beta-component: unnamed protein product (AO090012000271).

## Further reactions
* Hydrogen sulfide => L-Cysteine. O-Acetyl-L-serine + Hydrogen sulfide <=> L-Cysteine + Acetate (R00897, EC 2.5.1.47). Catalysed by cysteine synthase: unnamed protein product (AO090005000626), unnamed protein product (AO090102000276); O-acetylhomoserine/O-acetylserine sulfhydrylase: unnamed protein product (AO090102000630).

## Modules complete in this genome
* Assimilatory sulfate reduction, sulfate => H2S (M00176)
